SRR9222366.asm1 (Gibbons-Lab/2021_microbiome_course_data): Thiamine metabolism
Organism: an organism or community that the file does not name
3 reactions and 5 genes.
The model file names no subsystems; reactions are grouped by the subsystem or pathway that their identifiers have in BiGG, VMH, KEGG or MetaCyc, so a group may be only a fragment of its pathway.

1. 4 amino 5 hydroxymethyl 2 methylpyrimidine synthetase (AHMMPS)
   5-amino-1-(5-phospho-D-ribosyl)imidazole + 2 H+ -> 4-Amino-5-hydroxymethyl-2-methylpyrimidine + Glycolaldehyde + Phosphate  (cytosol)
   Genes: k79_394_1 or k79_4812_6

2. Thiamine diphosphokinase (TMDPK), EC 2.7.6.2
   ATP + Thiamin -> AMP + H+ + Thiamine diphosphate  (cytosol)
   Genes: k79_2913_18 or k79_5080_1

3. Thiaminase (TMN), EC 3.5.99.2
   H2O + Thiamin -> 4-Amino-5-hydroxymethyl-2-methylpyrimidine + 4-Methyl-5-(2-hydroxyethyl)-thiazole + H+  (cytosol)
   Genes: k79_8485_2